Oxidative Phosphorylation in Desulfotomaculum guttoideum DSM 4024
Subsystem of EMBL GEMs Desulfotomaculum guttoideum DSM 4024, a genome-scale metabolic model of Desulfotomaculum guttoideum DSM 4024. It holds 3 reactions and 5 genes.
The model file names no subsystems; reactions are grouped by the subsystem or pathway that their identifiers have in BiGG, VMH, KEGG or MetaCyc, so a group may be only a fragment of its pathway.

1. Calcium transport via ABC system (CA2abc), EC 3.6.3.8
   ATP [cytosol] + H2O [cytosol] + Calcium [extracellular space] -> ADP [cytosol] + Calcium [cytosol] + H+ [cytosol] + Phosphate [cytosol]
   Genes: WP_092241942.1 or WP_092248860.1

2. NAD transhydrogenase (NADTRHD), EC 1.6.1.3
   Nicotinamide adenine dinucleotide + Nicotinamide adenine dinucleotide phosphate - reduced -> Nicotinamide adenine dinucleotide - reduced + Nicotinamide adenine dinucleotide phosphate  (cytosol)
   Genes: WP_092250452.1

3. Thioredoxin reductase (NADPH) (TRDR), EC 1.8.1.9
   H+ + Nicotinamide adenine dinucleotide phosphate - reduced + Oxidized thioredoxin -> Nicotinamide adenine dinucleotide phosphate + Reduced thioredoxin  (cytosol)
   Genes: WP_092242908.1 or WP_092248127.1